# Selenocompound metabolism - Polynucleobacter sp. SHI8
KEGG pathway poln00450
Organism: Polynucleobacter sp. SHI8 (Prokaryotes > Bacteria > Betaproteobacteria > Polynucleobacter)
Derived from the reference map by orthology, which does not show that the pathway is active here.
Only part of this genome's gene assignments is listed here.
Class: Metabolism > Metabolism of other amino acids

[Reactions]
  Hydrogen selenide => Selenophosphoric acid. ATP + Hydrogen selenide + H2O <=> AMP + Selenophosphoric acid + Orthophosphate (R03595, EC 2.7.9.3). Catalysed by selenide, water dikinase: selD (PSHI8_18110).
  Selenate => Adenylyl selenate. ATP + Selenate <=> Diphosphate + Adenylyl selenate (R04929, EC 2.7.7.4). Catalysed by sulfate adenylyltransferase subunit 1: cysN (PSHI8_05530); sulfate adenylyltransferase subunit 2: PSHI8_05520.
  L-Selenocystathionine => Selenohomocysteine. L-Selenocystathionine + H2O <=> Selenohomocysteine + Ammonia + Pyruvate (R04941, EC 4.4.1.13). Catalysed by cysteine-S-conjugate beta-lyase: PSHI8_16670.
  Selenohomocysteine => L-Selenomethionine. Selenohomocysteine + 5-Methyltetrahydropteroyltri-L-glutamate <=> L-Selenomethionine + Tetrahydropteroyltri-L-glutamate (R09365, EC 2.1.1.13). Catalysed by 5-methyltetrahydrofolate--homocysteine methyltransferase: metH1 (PSHI8_22780), metH2 (PSHI8_22790).
  L-Selenomethionine => Selenomethionyl-tRNA(Met). ATP + L-Selenomethionine + tRNA(Met) <=> AMP + Diphosphate + Selenomethionyl-tRNA(Met) (R04773, EC 6.1.1.10). Catalysed by methionyl-tRNA synthetase: metG (PSHI8_05740).
